beta-Alanine metabolism in Shewanella baltica
Subsystem of Shewanella_baltica_S32_bc27__testmultiplegenomes_RAST_fbamodel_SEED_model (TheMEMOLab/SalmonMicrobialGenomeAtlas_SMGA), a genome-scale metabolic model of Shewanella baltica. It holds 4 reactions and 5 genes.
The model file names no subsystems; reactions are grouped by the subsystem or pathway that their identifiers have in BiGG, VMH, KEGG or MetaCyc, so a group may be only a fragment of its pathway.

reaction | equation | compartment | EC | gene rule | PMID
rxn00501_c0: 3 Oxopropanoate NAD plus oxidoreductase decarboxylating CoA acetylating | NAD + CoA + 3-Oxopropanoate <=> NADH + CO2 + Acetyl-CoA | cytosol_0 | 1.2.1.18, 1.2.1.27 | Shewanella_baltica_S32_bc27__testmultiplegenomes.RAST.CDS.1520 | -
rxn00656_c0: L-Alanine:3-oxopropanoate aminotransferase | L-Alanine + 3-Oxopropanoate <=> Pyruvate + beta-Alanine | cytosol_0 | 2.6.1.18 | Shewanella_baltica_S32_bc27__testmultiplegenomes.RAST.CDS.1157 | -
rxn00653_c0: 3 aminopropanal NAD plus oxidoreductase | NADH + 2 H+ + beta-Alanine <=> H2O + NAD + 3-Aminopropanal | cytosol_0 | 1.2.1.-, 1.2.1.19, 1.2.1.3 | Shewanella_baltica_S32_bc27__testmultiplegenomes.RAST.CDS.265 or Shewanella_baltica_S32_bc27__testmultiplegenomes.RAST.CDS.1001 | -
rxn01791_c0: Pantoate beta alanine ligase AMP forming | ATP + beta-Alanine + Pantoate => PPi + AMP + 2 H+ + PAN | cytosol_0 | 6.3.2.1 | Shewanella_baltica_S32_bc27__testmultiplegenomes.RAST.CDS.825 | -

Genes: Shewanella_baltica_S32_bc27__testmultiplegenomes.RAST.CDS.1520, Shewanella_baltica_S32_bc27__testmultiplegenomes.RAST.CDS.1157, Shewanella_baltica_S32_bc27__testmultiplegenomes.RAST.CDS.265, Shewanella_baltica_S32_bc27__testmultiplegenomes.RAST.CDS.1001, Shewanella_baltica_S32_bc27__testmultiplegenomes.RAST.CDS.825